One subsystem of 397_or_mb1_mdr_rdr_dp_mb2_lib_bz_fix (JorgeAEP/JorgeEspejel_MasterThesis), a genome-scale metabolic model of an organism or community that the file does not name: 10 reactions and 9 genes.
The model file names no subsystems; reactions are grouped by the subsystem or pathway that their identifiers have in BiGG, VMH, KEGG or MetaCyc, so a group may be only a fragment of its pathway.

reaction | equation | compartment | EC | gene rule | PMID
2hh24dd hydratase | 2-Hydroxyhepta-2-4-dienedioate + H2O => 4-Hydroxy-2-ketopimelate | cytosol | - | NHOLFE_03607 | -
4h2kpi Lyase | 4-Hydroxy-2-ketopimelate => Pyruvate + Succinic semialdehyde | cytosol | 4.1.2.52 | NHOLFE_03606 | -
4 hydroxyphenylacetate 3 monooxygenase FADH2 | FADH2 + O2 + 4-Hydroxyphenylacetate => FAD + H2O + 3-4-Dihydroxyphenylacetate | cytosol | 1.14.14.9 | NHOLFE_03628 | -
3 4 dihydroxyphenylacetate 2 3 dioxygenase | 3-4-Dihydroxyphenylacetate + O2 => 2-Hydroxy-5-carboxymethylmuconate-Semialdehyde + H+ | cytosol | 1.13.11.15 | NHOLFE_03610 | -
4 carboxy 2 hydroxymuconate 6 semialdehyde dehydrogenase | 2-Hydroxy-5-carboxymethylmuconate-Semialdehyde + H2O + NAD+ => 5-Carboxymethyl-2-hydroxymuconate + 2 H+ + NADH | cytosol | 1.1.1.312, 1.2.1.60 | NHOLFE_03611 | -
5 carboxymethyl 2 hydroxymuconate delta isomerase | 5-Carboxymethyl-2-hydroxymuconate => 5-Carboxy-2-oxohept-3-enedioate | cytosol | 5.3.3.10 | NHOLFE_03609 or NHOLFE_05525 | -
4 hydroxyphenylacetate 3 monooxygenase FADH2 | FADH2 + O2 + 4 Hydroxyphenylacetic acid C8H8O3 => FAD + H2O + 3-4-Dihydroxyphenylacetate | cytosol | 1.14.14.9 | NHOLFE_03628 | -
3 4 dihydroxyphenylacetate 2 3 dioxygenase | 3-4-Dihydroxyphenylacetate + O2 => 2-Hydroxy-5-carboxymethylmuconate-Semialdehyde + H+ | cytosol | 1.13.11.15 | NHOLFE_03610 | -
4 hydroxyphenylacetate 3 monooxygenase nadh | H+ + NADH + O2 + 4 Hydroxyphenylacetic acid C8H8O3 => H2O + NAD+ + 3-4-Dihydroxyphenylacetate | cytosol | 1.14.14.9 | NHOLFE_03627 or NHOLFE_03628 | -
4 hydroxyphenylacetate 3 monooxygenase nadh | 4-Hydroxyphenylacetate + H+ + NADH + O2 => 3-4-Dihydroxyphenylacetate + H2O + NAD+ | cytosol | 1.14.14.9 | NHOLFE_02953 or NHOLFE_03627 or NHOLFE_03628 or (NHOLFE_03627 and NHOLFE_03628) | -

Subsystem: 4 hydroxyphenylacetate catabolism